BiGGr 562_29139: Reactions with no subsystem (part 4 of 5)
Organism: Escherichia coli (genome 562.29139)
579 reactions and 253 genes.

350. Hydrogen peroxide reductase (thioredoxin) (__Ecoli_panGEMs__THIORDXi)
   hydrogen peroxide + Reduced thioredoxin -> 2 H2O + Oxidized thioredoxin  (cytosol)
   Genes: (MJBMFKBN_00798 and MJBMFKBN_02223) or MJBMFKBN_03056 or (MJBMFKBN_02133 and MJBMFKBN_02223)

351. DsbD reductase (__Ecoli_panGEMs__DSBDR)
   Fused thiol:disulfide interchange protein (oxidized) + Reduced thioredoxin -> Fused thiol:disulfide interchange protein (reduced) + Oxidized thioredoxin  (cytosol)
   Genes: (MJBMFKBN_02133 and MJBMFKBN_00378) or (MJBMFKBN_00798 and MJBMFKBN_00378)

352. Heme O synthase (__Ecoli_panGEMs__HEMEOS)
   2-trans,6-trans-farnesyl diphosphate(3-) + H2O + ferroheme b(2-) -> ferroheme o(2-) + diphosphate(3-)  (cytosol)
   Genes: MJBMFKBN_04477

353. isochorismate synthase (ICHORS:2)
   chorismate(2-) -> isochorismate(2-)  (cytosol)
   Genes: MJBMFKBN_04333

354. Dihydroneopterin monophosphate dephosphorylase (__Ecoli_panGEMs__DNMPPA)
   7,8-dihydroneopterin 3'-phosphate(2-) + H2O -> Dihydroneopterin + phosphate  (cytosol)

355. Dihydroneopterin epimerase (__Ecoli_panGEMs__DHNPTE)
   Dihydroneopterin <-> 7,8-dihydromonapterin  (cytosol)
   Genes: MJBMFKBN_01522

356. Cyanide sulfurtransferase (__Ecoli_panGEMs__CYANST)
   hydrogen cyanide + Thiosulfate -> hydron + sulfite + thiocyanate  (cytosol)
   Genes: MJBMFKBN_01169 or MJBMFKBN_02034 or MJBMFKBN_02190

357. glutaminase (GLUN_1)
   L-glutamine + H2O -> L-glutamate(1-) + ammonium  (cytosol)
   Genes: MJBMFKBN_04418 or MJBMFKBN_03209

358. DTDP-4-amino-4,6-dideoxy-D-glucose transaminase (__Ecoli_panGEMs__TDPAGTA)
   dTDP-4-dehydro-6-deoxy-alpha-D-glucose(2-) + L-glutamate(1-) -> 2-oxoglutarate(2-) + DTDP-4-amino-4,6-dideoxy-D-galactose  (cytosol)
   Genes: MJBMFKBN_00789

359. L-ascorbate 6-phosphate lactonase (__Ecoli_panGEMs__ASCBPL)
   L-ascorbate-6-phosphate + H2O -> 3-dehydro-L-gulonate 6-phosphate + hydron  (cytosol)
   Genes: MJBMFKBN_00321

360. Phosphonate hydrogenase (periplasm) (PPTHpp)
   H2O + hydrogenphosphite -> dihydrogen + phosphate  (periplasm)
   Genes: MJBMFKBN_04521

361. Cyanide sulfurtransferase (periplasmic) (__Ecoli_panGEMs__CYANSTpp)
   hydrogen cyanide + Thiosulfate -> hydron + sulfite + thiocyanate  (periplasm)
   Genes: MJBMFKBN_03343

362. superoxide dismutase (SPODMpp), EC 1.15.1.1
   2 hydron + 2 superoxide -> hydrogen peroxide + dioxygen  (periplasm)
   Genes: MJBMFKBN_03122

363. Core oligosaccharide lipid A:hexadecanoate transferase (n-C16:0) (extracellular membrane) (__Ecoli_panGEMs__LIPAHT2ex)
   Core oligosaccharide lipid A + hydron + hexadecanoate -> H2O + Hepta-acylated core oligosaccharide lipid A (E. coli)  (extracellular space)
   Genes: MJBMFKBN_04301

364. Lipid A:hexadecanoate transferase (n-C16:0) (extracellular membrane) (__Ecoli_panGEMs__LIPAHTex)
   hydron + hexadecanoate + (Kdo)2-lipid A(6-) (E. coli) -> H2O + Hepta-acylated KDO(2)-lipid (A)  (extracellular space)
   Genes: MJBMFKBN_04301

365. Enterobacterial common antigen polymerase (periplasm) (__Ecoli_panGEMs__ECAP1pp)
   2 alpha-D-FucNAc4-(1->4)-beta-D-ManNAcA-(1->4)-D-GlcNAc-undecaprenyl diphosphate(3-) -> (enterobacterial common antigen)x2 undecaprenyl-diphosphate + hydron + ditrans,polycis-undecaprenyl diphosphate(3-)  (periplasm)
   Genes: MJBMFKBN_00795 and MJBMFKBN_00786

366. Enterobacterial common antigen polymerase (periplasm) (__Ecoli_panGEMs__ECAP2pp)
   (enterobacterial common antigen)x2 undecaprenyl-diphosphate + alpha-D-FucNAc4-(1->4)-beta-D-ManNAcA-(1->4)-D-GlcNAc-undecaprenyl diphosphate(3-) -> (enterobacterial common antigen)x3 undecaprenyl-diphosphate + hydron + ditrans,polycis-undecaprenyl diphosphate(3-)  (periplasm)
   Genes: MJBMFKBN_00795 and MJBMFKBN_00786

367. Enterobacterial common antigen polymerase (periplasm) (__Ecoli_panGEMs__ECAP3pp)
   (enterobacterial common antigen)x3 undecaprenyl-diphosphate + alpha-D-FucNAc4-(1->4)-beta-D-ManNAcA-(1->4)-D-GlcNAc-undecaprenyl diphosphate(3-) -> (enterobacterial common antigen)x4 undecaprenyl-diphosphate + hydron + ditrans,polycis-undecaprenyl diphosphate(3-)  (periplasm)
   Genes: MJBMFKBN_00795 and MJBMFKBN_00786

368. Enterobacterial common antigen (x4) O-antigen ligase (periplasm) (__Ecoli_panGEMs__ECA4OALpp)
   Core oligosaccharide lipid A + (enterobacterial common antigen)x4 undecaprenyl-diphosphate -> (enterobacterial common antigen)x4 core oligosaccharide lipid A + hydron + ditrans,polycis-undecaprenyl diphosphate(3-)  (periplasm)
   Genes: MJBMFKBN_00958

369. Lipid A core kinase (periplasm) (__Ecoli_panGEMs__COLIPAKpp)
   Core oligosaccharide lipid A + ditrans,polycis-undecaprenyl diphosphate(3-) -> Core oligosaccharide lipid A diphosphate + ditrans,polycis-undecaprenyl phosphate(2-)  (periplasm)
   Genes: MJBMFKBN_02514

370. Fe(III)hydroxamate reductase (__Ecoli_panGEMs__FE3HOXR3)
   2 Fe(III)hydroxamate + 1,5-dihydroriboflavin -> 2 iron(2+) + 2 Fe(III)hydoxamate, unloaded + 2 hydron + riboflavin  (cytosol)

371. Fe-enterobactin reduction (Fe(III)-unloading) (__Ecoli_panGEMs__FEENTERR3)
   2 Fe-enterobactin + 1,5-dihydroriboflavin -> 2 enterobactin + 2 iron(2+) + 2 hydron + riboflavin  (cytosol)

372. 4-amino-4-deoxy-L-arabinotransferase (LPS lipid A modification, periplasmic face of membrane)) (__Ecoli_panGEMs__LA4NTpp)
   Core oligosaccharide lipid A + Undecaprenyl phosphate-4-amino-4-deoxy-L-arabinose -> 4-Amino-4-deoxy-L-arabinose modified core oligosaccharide lipid A + ditrans,polycis-undecaprenyl phosphate(2-)  (periplasm)
   Genes: MJBMFKBN_02430

373. N-Acetyl-D-glucosamine(anhydrous)N-Acetylmuramyl-tetrapeptide amidase (__Ecoli_panGEMs__AGM4PA)
   N-Acetyl-D-glucosamine(anhydrous)N-Acetylmuramyl-tetrapeptide + H2O -> L-alanine-D-glutamate-meso-2,6-diaminoheptanedioate-D-alanine + N-Acetyl-D-glucosamine(anhydrous)N-Acetylmuramic acid  (cytosol)
   Genes: MJBMFKBN_04765

374. Tetrapeptide L,D-carboxypeptidase (__Ecoli_panGEMs__4PCP)
   L-alanine-D-glutamate-meso-2,6-diaminoheptanedioate-D-alanine + H2O -> L-alanine-D-glutamate-meso-2,6-diaminoheptanedioate + D-alanine  (cytosol)
   Genes: MJBMFKBN_03568

375. L-alanyl-gamma-D-glutamyl-meso-diaminopimelate hydrolase (__Ecoli_panGEMs__LADGMDH)
   L-alanine-D-glutamate-meso-2,6-diaminoheptanedioate + H2O -> meso-2,6-diaminopimelic acid dizwitterion + L-alanyl-D-glutamate(1-)  (cytosol)
   Genes: MJBMFKBN_03325

376. UDP-N-acetylmuramate:L-alanyl-gamma-D-glutamyl-meso-diaminopimelate ligase (__Ecoli_panGEMs__UM3PL)
   L-alanine-D-glutamate-meso-2,6-diaminoheptanedioate + ATP(4-) + UDP-N-acetyl-alpha-D-muramate(3-) -> ADP(3-) + hydron + phosphate + UDP-N-acetyl-alpha-D-muramoyl-L-alanyl-D-gamma-glutamyl-meso-2,6-diaminoheptanedioate(4-)  (cytosol)
   Genes: MJBMFKBN_00275

377. D-Amino acid dehydrogenase (__Ecoli_panGEMs__DAAD)
   D-alanine + FAD + H2O -> FADH2(2-) + ammonium + pyruvate  (cytosol)
   Genes: MJBMFKBN_03571

378. UDP-N-acetylmuramate:L-alanyl-gamma-D-glutamyl-meso-diaminopimelate-D-alanine ligase (__Ecoli_panGEMs__UM4PL)
   L-alanine-D-glutamate-meso-2,6-diaminoheptanedioate-D-alanine + ATP(4-) + UDP-N-acetyl-alpha-D-muramate(3-) -> ADP(3-) + hydron + phosphate + UDP-N-acetylmuramoyl-L-alanyl-D-gamma-glutamyl-meso-2,6-diaminopimelate-D-alanine  (cytosol)
   Genes: MJBMFKBN_00275

379. UDP-N-acetylmuramoyl-L-alanyl-D-gamma-glutamyl-meso-2,6-diaminopimelate-D-alanine L,D-carboxypeptidase (__Ecoli_panGEMs__UM4PCP)
   H2O + UDP-N-acetylmuramoyl-L-alanyl-D-gamma-glutamyl-meso-2,6-diaminopimelate-D-alanine -> D-alanine + UDP-N-acetyl-alpha-D-muramoyl-L-alanyl-D-gamma-glutamyl-meso-2,6-diaminoheptanedioate(4-)  (cytosol)
   Genes: MJBMFKBN_03568

380. N-Acetyl-D-glucosamine(anhydrous)N-Acetylmuramyl beta -1,4-N-acetylglucosaminidase (__Ecoli_panGEMs__AGMH)
   N-Acetyl-D-glucosamine(anhydrous)N-Acetylmuramic acid + H2O -> N-acetyl-D-glucosamine + 1,6-anhydro-N-acetyl-beta-muramate  (cytosol)
   Genes: MJBMFKBN_03690

381. 2,3-diaminopropionate amonnia lyase (__Ecoli_panGEMs__DAPAL)
   2,3-diaminopropionate + H2O -> 2 ammonium + pyruvate  (cytosol)
   Genes: MJBMFKBN_01814

382. Aerobactin reductase (__Ecoli_panGEMs__ARBTNR3)
   2 Aerobactin + 1,5-dihydroriboflavin -> 2 aerobactinate(3-) + 2 iron(2+) + 2 hydron + riboflavin  (cytosol)

383. Ferroxamine reductase (__Ecoli_panGEMs__FEOXAMR3)
   2 Generic ferrioxamine-Fe-III + 1,5-dihydroriboflavin -> 2 iron(2+) + 2 Ferroxamine minus Fe(3) + 2 hydron + riboflavin  (cytosol)
   Genes: MJBMFKBN_00111

384. Ferrichrome reductase (__Ecoli_panGEMs__FECRMR3)
   2 Ferrichrome + 1,5-dihydroriboflavin -> 2 iron(2+) + 2 Ferrichrome minus Fe(III) + 2 hydron + riboflavin  (cytosol)

385. Coprogen(Fe(III)) reductase (__Ecoli_panGEMs__CPGNR3)
   2 Coprogen + 1,5-dihydroriboflavin -> 2 Coprogen unloaded (no Fe(III)) + 2 iron(2+) + 2 hydron + riboflavin  (cytosol)

386. Alpha-amylase (__Ecoli_panGEMs__AAMYL)
   1,4-alpha-D-glucan -> Maltohexaose  (cytosol)
   Genes: MJBMFKBN_02784

387. Alpha-amylase (periplasm) (__Ecoli_panGEMs__AAMYLpp)
   1,4-alpha-D-glucan -> Maltohexaose  (periplasm)
   Genes: MJBMFKBN_01008

388. N-Acetyl-D-glucosamine(anhydrous)N-Acetylmuramyl-tetrapeptide L,D-carboxypeptidase (__Ecoli_panGEMs__AGM4PCP)
   N-Acetyl-D-glucosamine(anhydrous)N-Acetylmuramyl-tetrapeptide + H2O -> D-alanine + N-Acetyl-D-glucosamine(anhydrous)N-Acetylmuramyl-tripeptide  (cytosol)
   Genes: MJBMFKBN_03568

389. N-Acetyl-D-glucosamine(anhydrous)N-Acetylmuramyl-tripeptide amidase (__Ecoli_panGEMs__AGM3PA)
   N-Acetyl-D-glucosamine(anhydrous)N-Acetylmuramyl-tripeptide + H2O -> L-alanine-D-glutamate-meso-2,6-diaminoheptanedioate + N-Acetyl-D-glucosamine(anhydrous)N-Acetylmuramic acid  (cytosol)
   Genes: MJBMFKBN_04765

390. N-Acetyl-D-glucosamine(anhydrous)N-Acetylmuramyl-tripeptide beta -1,4-N-acetylglucosaminidase (__Ecoli_panGEMs__AGM3PH)
   N-Acetyl-D-glucosamine(anhydrous)N-Acetylmuramyl-tripeptide + H2O -> N-acetyl-D-glucosamine + 1,6-anhydrous-N-Acetylmuramyl-tripeptide  (cytosol)
   Genes: MJBMFKBN_03690

391. Anhydrous-N-Acetylmuramyl-tripeptide amidase (__Ecoli_panGEMs__AM3PA)
   1,6-anhydrous-N-Acetylmuramyl-tripeptide + H2O -> L-alanine-D-glutamate-meso-2,6-diaminoheptanedioate + 1,6-anhydro-N-acetyl-beta-muramate  (cytosol)
   Genes: MJBMFKBN_04765

392. Selenophosphate synthase (__Ecoli_panGEMs__SELNPS)
   ATP(4-) + H2O + selanide -> adenosine 5'-monophosphate(2-) + phosphate + Selenophosphate  (cytosol)
   Genes: MJBMFKBN_03002

393. selenophosphate:O-phospho-L-seryl-tRNASec selenium transferase (__Ecoli_panGEMs__R08224)
   Ecoli_panGEMs__C16638 + H2O + Selenophosphate -> 2 phosphate + Ecoli_panGEMs__sectrna  (cytosol)
   Genes: MJBMFKBN_00987

394. Undecaprenyl phosphate-L-Ara4FN transferase (__Ecoli_panGEMs__UPLA4FNT)
   ditrans,polycis-undecaprenyl phosphate(2-) + UDP-4-deoxy-4-formamido-beta-L-arabinopyranose(2-) -> Undecaprenyl phosphate-4-amino-4-formyl-L-arabinose + UDP(3-)  (cytosol)
   Genes: MJBMFKBN_02433

395. Undecaprenyl phosphate-L-Ara4FN formylase (__Ecoli_panGEMs__UPLA4FNF)
   H2O + Undecaprenyl phosphate-4-amino-4-formyl-L-arabinose -> formate + Undecaprenyl phosphate-4-amino-4-deoxy-L-arabinose  (cytosol)
   Genes: MJBMFKBN_02431

396. Heptosyltransferase II (LPS core synthesis) (__Ecoli_panGEMs__HEPT2)
   ADP-L-glycero-beta-D-manno-heptose(2-) + heptosyl-(KDO)2-lipid A(6-) -> ADP(3-) + hydron + Heptosyl-heptosyl-kdo2-lipidA  (cytosol)
   Genes: MJBMFKBN_00960

397. LPS heptose kinase I (LPS core synthesis) (__Ecoli_panGEMs__HEPK1)
   ATP(4-) + Heptosyl-heptosyl-kdo2-lipidA -> ADP(3-) + hydron + Phospho-heptosyl-heptosyl-kdo2-lipidA  (cytosol)
   Genes: MJBMFKBN_00950

398. Heptosyltransferase III (LPS core synthesis) (__Ecoli_panGEMs__HEPT3)
   ADP-L-glycero-beta-D-manno-heptose(2-) + Phospho-heptosyl-heptosyl-kdo2-lipidA -> ADP(3-) + hydron + Heptosyl-phospho-heptosyl-heptosyl-kdo2-lipidA  (cytosol)
   Genes: MJBMFKBN_00948

399. LPS heptose kinase II (LPS core synthesis) (__Ecoli_panGEMs__HEPK2)
   ATP(4-) + Heptosyl-phospho-heptosyl-heptosyl-kdo2-lipidA -> ADP(3-) + hydron + Phospho-heptosyl-phospho-heptosyl-heptosyl-kdo2-lipidA  (cytosol)
   Genes: MJBMFKBN_00955

400. 3-deoxy-D-manno-octulosonic acid transferase III (LPS core biosynthesis) (__Ecoli_panGEMs__MOAT3C)
   CMP-3-deoxy-beta-D-manno-octulosonate(2-) + Phospho-heptosyl-phospho-heptosyl-heptosyl-kdo2-lipidA -> cytidine 5'-monophosphate(2-) + hydron + Kdo-phospho-heptosyl-phospho-heptosyl-heptosyl-kdo2-lipidA  (cytosol)
   Genes: MJBMFKBN_00956

401. Rhamnosyltransferase I (LPS core biosynthesis) (__Ecoli_panGEMs__RHAT1)
   dTDP-6-deoxy-beta-L-mannose(2-) + Kdo-phospho-heptosyl-phospho-heptosyl-heptosyl-kdo2-lipidA -> dTDP(3-) + hydron + Inner core oligosaccharide lipid A (E coli)  (cytosol)
   Genes: MJBMFKBN_00951

402. Glucosyltransferase I (LPS core synthesis) (__Ecoli_panGEMs__GLCTR1)
   Inner core oligosaccharide lipid A (E coli) + UDP-alpha-D-glucose(2-) -> Glucosyl-inner core oligosaccharide lipid A + hydron + UDP(3-)  (cytosol)
   Genes: MJBMFKBN_00949

403. Galactosyltransferase I (LPS core synthesis) (__Ecoli_panGEMs__GALT1)
   Glucosyl-inner core oligosaccharide lipid A + UDP-alpha-D-glucose(2-) -> Galactosyl-glucosyl-inner core oligosaccharide lipid A + hydron + UDP(3-)  (cytosol)
   Genes: MJBMFKBN_00952

404. Glucosyltransferase II (LPS core synthesis) (__Ecoli_panGEMs__GLCTR2)
   Galactosyl-glucosyl-inner core oligosaccharide lipid A + UDP-alpha-D-glucose(2-) -> Glucosyl-galactosyl-glucosyl-inner core oligosaccharide lipid A + hydron + UDP(3-)  (cytosol)
   Genes: MJBMFKBN_00953

405. Glucosyltransferase III (LPS core synthesis) (__Ecoli_panGEMs__GLCTR3)
   Glucosyl-galactosyl-glucosyl-inner core oligosaccharide lipid A + UDP-alpha-D-glucose(2-) -> Glucosyl-glucosyl-galactosyl-glucosyl-inner core oligosaccharide lipid A + hydron + UDP(3-)  (cytosol)
   Genes: MJBMFKBN_00954

406. Heptosyltransferase IV (LPS core synthesis) (__Ecoli_panGEMs__HEPT4)
   ADP-L-glycero-beta-D-manno-heptose(2-) + Glucosyl-glucosyl-galactosyl-glucosyl-inner core oligosaccharide lipid A -> ADP(3-) + Core oligosaccharide lipid A + hydron  (cytosol)
   Genes: MJBMFKBN_00957

407. ATP maintenance requirement (ATPM:2)
   ATP(4-) + H2O -> ADP(3-) + hydron + phosphate  (cytosol)
   Genes: MJBMFKBN_04276 or MJBMFKBN_00352

408. Phosphoribosylaminoimidazole synthase (__Ecoli_panGEMs__PRAIS)
   ATP(4-) + 2-formamido-N(1)-(5-O-phosphonato-beta-D-ribosyl)acetamidine -> ADP(3-) + 5-amino-1-(5-phospho-D-ribosyl)imidazole + 2 hydron + phosphate  (cytosol)
   Genes: MJBMFKBN_02216

409. Phosphoribosylaminoimidazole carboxylase (__Ecoli_panGEMs__AIRC2)
   5-amino-1-(5-phospho-D-ribosyl)imidazole + ATP(4-) + hydrogencarbonate -> 5-carboxylatoamino-1-(5-O-phosphonato-D-ribosyl)imidazole(3-) + ADP(3-) + hydron + phosphate  (cytosol)
   Genes: MJBMFKBN_04384

410. Phospholipase A1 (phosphatidylethanolamine, n-C14:0) (periplasm) (__Ecoli_panGEMs__PLIPA1E140pp)
   H2O + Phosphatidylethanolamine (ditetradecanoyl, n-C14:0) -> PE(0:0/14:0) + hydron + tetradecanoate  (periplasm)
   Genes: MJBMFKBN_00756

411. Phospholipase A1 (phosphatidylethanolamine, n-C16:1) (periplasm) (__Ecoli_panGEMs__PLIPA1E161pp)
   H2O + Phosphatidylethanolamine (dihexadec-9enoyl, n-C16:1) -> 2-Acyl-sn-glycero-3-phosphoethanolamine (n-C16:1) + hydron + palmitoleate  (periplasm)
   Genes: MJBMFKBN_00756

412. Lysophospholipase L2 (2-acylglycerophosphoglycerol, n-C16:1) (__Ecoli_panGEMs__LPLIPAL2G161)
   2-Acyl-sn-glycero-3-phosphoglycerol (n-C16:1) + H2O -> sn-glycero-3-phosphoglycerol(1-) + hydron + palmitoleate  (cytosol)
   Genes: MJBMFKBN_00751

413. Lysophospholipase L2 (2-acylglycerophosphoglycerol, n-C18:1) (__Ecoli_panGEMs__LPLIPAL2G181)
   2-Acyl-sn-glycero-3-phosphoglycerol (n-C18:1) + H2O -> sn-glycero-3-phosphoglycerol(1-) + hydron + oleate  (cytosol)
   Genes: MJBMFKBN_00751

414. Lysophospholipase L2 (2-acylglycerophosphoethanolamine, n-C14:1) (__Ecoli_panGEMs__LPLIPAL2E141)
   2-Acyl-sn-glycero-3-phosphoethanolamine (n-C14:1) + H2O -> glycerophosphatidylethanolamine + hydron + myristoleate  (cytosol)
   Genes: MJBMFKBN_00751

415. Lysophospholipase L2 (2-acylglycerophosphoethanolamine, n-C16:1) (__Ecoli_panGEMs__LPLIPAL2E161)
   2-Acyl-sn-glycero-3-phosphoethanolamine (n-C16:1) + H2O -> glycerophosphatidylethanolamine + hydron + palmitoleate  (cytosol)
   Genes: MJBMFKBN_00751

416. Lysophospholipase L2 (2-acylglycerophosphoethanolamine, n-C18:1) (__Ecoli_panGEMs__LPLIPAL2E181)
   2-Acyl-sn-glycero-3-phosphoethanolamine (n-C18:1) + H2O -> glycerophosphatidylethanolamine + hydron + oleate  (cytosol)
   Genes: MJBMFKBN_00751

417. Lysophospholipase L2 (2-acylglycerophosphoglycerol, n-C18:0) (__Ecoli_panGEMs__LPLIPAL2G180)
   2-Acyl-sn-glycero-3-phosphoglycerol (n-C18:0) + H2O -> sn-glycero-3-phosphoglycerol(1-) + hydron + octadecanoate  (cytosol)
   Genes: MJBMFKBN_00751

418. Lysophospholipase L2 (2-acylglycerophosphoglycerol, n-C14:1) (__Ecoli_panGEMs__LPLIPAL2G141)
   2-Acyl-sn-glycero-3-phosphoglycerol (n-C14:1) + H2O -> sn-glycero-3-phosphoglycerol(1-) + hydron + myristoleate  (cytosol)
   Genes: MJBMFKBN_00751

419. Phospholipase A1 (phosphatidylethanolamine, n-C12:0) (periplasm) (__Ecoli_panGEMs__PLIPA1E120pp)
   H2O + Phosphatidylethanolamine (didodecanoyl, n-C12:0) -> 2-Acyl-sn-glycero-3-phosphoethanolamine (n-C12:0) + dodecanoate + hydron  (periplasm)
   Genes: MJBMFKBN_00756

420. Apolipoprotein N-acyltransferase (phosphatidylethanolamine, periplasm) (__Ecoli_panGEMs__ALPATE160pp)
   Applipoprotein + 1,2-dihexadecanoyl-sn-glycero-3-phosphoethanolamine zwitterion -> 2-hexadecanoyl-sn-glycero-3-phosphoethanolamine zwitterion + Lipoprotein  (periplasm)
   Genes: MJBMFKBN_03089 and MJBMFKBN_04269

421. Phospholipase A1 (phosphatidylethanolamine, n-C18:1) (periplasm) (__Ecoli_panGEMs__PLIPA1E181pp)
   H2O + Phosphatidylethanolamine (dioctadec-11-enoyl, n-C18:1) -> 2-Acyl-sn-glycero-3-phosphoethanolamine (n-C18:1) + hydron + oleate  (periplasm)
   Genes: MJBMFKBN_00756

422. Phosphatidylglycerol phosphate phosphatase (periplasm, n-C14:0) (__Ecoli_panGEMs__PGPP140pp)
   H2O + Phosphatidylglycerophosphate (ditetradecanoyl, n-C14:0) -> Phosphatidylglycerol (ditetradecanoyl, n-C14:0) + phosphate  (periplasm)
   Genes: MJBMFKBN_04487 or MJBMFKBN_03371

423. Phospholipase A1 (phosphatidylglycerol, n-C14:0) (periplasm) (__Ecoli_panGEMs__PLIPA1G140pp)
   H2O + Phosphatidylglycerol (ditetradecanoyl, n-C14:0) -> 2-Acyl-sn-glycero-3-phosphoglycerol (n-C14:0) + hydron + tetradecanoate  (periplasm)
   Genes: MJBMFKBN_00756

424. Phospholipase A2 (phosphatidylglycerol, n-C14:0) (periplasm) (__Ecoli_panGEMs__PLIPA2G140pp)
   H2O + Phosphatidylglycerol (ditetradecanoyl, n-C14:0) -> 1-tetradecanoyl-sn-glycero-3-phospho-(1'-sn-glycerol)(1-) + hydron + tetradecanoate  (periplasm)
   Genes: MJBMFKBN_00756

425. Cardiolipin synthase (periplasmic, n-C14:0) (__Ecoli_panGEMs__CLPNS140pp)
   2 Phosphatidylglycerol (ditetradecanoyl, n-C14:0) <-> Cardiolipin (tetratetradecanoyl, n-C14:0) + glycerol  (periplasm)
   Genes: MJBMFKBN_03465 or MJBMFKBN_04131

426. Cardiolipin hydrolase (periplasm, n-C14:0) (__Ecoli_panGEMs__CLPNH140pp)
   Cardiolipin (tetratetradecanoyl, n-C14:0) + H2O -> hydron + 1,2-dimyrsitoylphosphatidate(2-) + Phosphatidylglycerol (ditetradecanoyl, n-C14:0)  (periplasm)

427. Phospholipase A2 (phosphatidate, n-C14:0) (periplasm) (__Ecoli_panGEMs__PLIPA2A140pp)
   H2O + 1,2-dimyrsitoylphosphatidate(2-) -> 1-tetradecanoyl-sn-glycerol 3-phosphate + hydron + tetradecanoate  (periplasm)
   Genes: MJBMFKBN_00756

428. Lysophospholipase L1 (2-acylglycerophosphotidate, n-C14:0) (periplasm) (__Ecoli_panGEMs__LPLIPAL1A140pp)
   1-tetradecanoyl-sn-glycerol 3-phosphate + H2O -> sn-glycerol 3-phosphate(2-) + hydron + tetradecanoate  (periplasm)
   Genes: MJBMFKBN_04408

429. Phospholipase A1 (phosphatidate, n-C14:0) (periplasm) (__Ecoli_panGEMs__PLIPA1A140pp)
   H2O + 1,2-dimyrsitoylphosphatidate(2-) -> 2-tetradecanoyl-sn-glycerol 3-phosphate + tetradecanoate  (periplasm)
   Genes: MJBMFKBN_00756

430. Cardiolipin synthase (periplasmic, n-C18:0) (__Ecoli_panGEMs__CLPNS180pp)
   2 Phosphatidylglycerol (dioctadecanoyl, n-C18:0) <-> Cardiolipin (tetraoctadecanoyl, n-C18:0) + glycerol  (periplasm)
   Genes: MJBMFKBN_03465 or MJBMFKBN_04131

431. Cardiolipin hydrolase (periplasm, n-C18:0) (__Ecoli_panGEMs__CLPNH180pp)
   Cardiolipin (tetraoctadecanoyl, n-C18:0) + H2O -> hydron + 1,2-dioctadecanoyl-sn-glycerol 3-phosphate + Phosphatidylglycerol (dioctadecanoyl, n-C18:0)  (periplasm)

432. Phosphatidate phosphatase (periplasmic, n-C18:0) (__Ecoli_panGEMs__PAPA180pp)
   H2O + 1,2-dioctadecanoyl-sn-glycerol 3-phosphate -> 1,2-dioctadecanoyl-sn-glycerol + phosphate  (periplasm)
   Genes: MJBMFKBN_03371

433. Phospholipase A2 (phosphatidate, n-C18:0) (periplasm) (__Ecoli_panGEMs__PLIPA2A180pp)
   H2O + 1,2-dioctadecanoyl-sn-glycerol 3-phosphate -> 1-stearoyl-sn-glycero-3-phosphate(2-) + hydron + octadecanoate  (periplasm)
   Genes: MJBMFKBN_00756

434. Phospholipase A1 (phosphatidate, n-C18:0) (periplasm) (__Ecoli_panGEMs__PLIPA1A180pp)
   H2O + 1,2-dioctadecanoyl-sn-glycerol 3-phosphate -> 2-octadecanoyl-sn-glycerol 3-phosphate + octadecanoate  (periplasm)
   Genes: MJBMFKBN_00756

435. Phospholipase A1 (phosphatidylglycerol, n-C18:0) (periplasm) (__Ecoli_panGEMs__PLIPA1G180pp)
   H2O + Phosphatidylglycerol (dioctadecanoyl, n-C18:0) -> 2-Acyl-sn-glycero-3-phosphoglycerol (n-C18:0) + hydron + octadecanoate  (periplasm)
   Genes: MJBMFKBN_00756

436. Phospholipase A2 (phosphatidylglycerol, n-C18:0) (periplasm) (__Ecoli_panGEMs__PLIPA2G180pp)
   H2O + Phosphatidylglycerol (dioctadecanoyl, n-C18:0) -> 1-octadecanoyl-sn-glycero-3-phospho-(1'-sn-glycerol)(1-) + hydron + octadecanoate  (periplasm)
   Genes: MJBMFKBN_00756

437. Cardiolipin synthase (periplasmic, n-C18:1) (__Ecoli_panGEMs__CLPNS181pp)
   2 Phosphatidylglycerol (dioctadec-11-enoyl, n-C18:1) <-> Cardiolipin (tetraoctadec-11-enoyl, n-C18:1) + glycerol  (periplasm)
   Genes: MJBMFKBN_03465 or MJBMFKBN_04131

438. Cardiolipin hydrolase (periplasm, n-C18:1) (__Ecoli_panGEMs__CLPNH181pp)
   Cardiolipin (tetraoctadec-11-enoyl, n-C18:1) + H2O -> hydron + 1,2-dioctadec-11-enoyl-sn-glycerol 3-phosphate + Phosphatidylglycerol (dioctadec-11-enoyl, n-C18:1)  (periplasm)

439. Phospholipase A1 (phosphatidate, n-C18:1) (periplasm) (__Ecoli_panGEMs__PLIPA1A181pp)
   H2O + 1,2-dioctadec-11-enoyl-sn-glycerol 3-phosphate -> 2-octadec-11-enoyl-sn-glycerol 3-phosphate + oleate  (periplasm)
   Genes: MJBMFKBN_00756

440. Phospholipase A2 (phosphatidate, n-C18:1) (periplasm) (__Ecoli_panGEMs__PLIPA2A181pp)
   H2O + 1,2-dioctadec-11-enoyl-sn-glycerol 3-phosphate -> 1-octadec-11-enoyl-sn-glycerol 3-phosphate + hydron + oleate  (periplasm)
   Genes: MJBMFKBN_00756

441. Lysophospholipase L1 (2-acylglycerophosphotidate, n-C18:1) (periplasm) (__Ecoli_panGEMs__LPLIPAL1A181pp)
   1-octadec-11-enoyl-sn-glycerol 3-phosphate + H2O -> sn-glycerol 3-phosphate(2-) + hydron + oleate  (periplasm)
   Genes: MJBMFKBN_04408

442. Phosphatidate phosphatase (periplasmic, n-C18:1) (__Ecoli_panGEMs__PAPA181pp)
   H2O + 1,2-dioctadec-11-enoyl-sn-glycerol 3-phosphate -> 1,2-di-[(11Z)-octadecenoyl]glycerol + phosphate  (periplasm)
   Genes: MJBMFKBN_03371

443. Phospholipase A1 (phosphatidylglycerol, n-C18:1) (periplasm) (__Ecoli_panGEMs__PLIPA1G181pp)
   H2O + Phosphatidylglycerol (dioctadec-11-enoyl, n-C18:1) -> 2-Acyl-sn-glycero-3-phosphoglycerol (n-C18:1) + hydron + oleate  (periplasm)
   Genes: MJBMFKBN_00756

444. Phospholipase A2 (phosphatidylglycerol, n-C18:1) (periplasm) (__Ecoli_panGEMs__PLIPA2G181pp)
   H2O + Phosphatidylglycerol (dioctadec-11-enoyl, n-C18:1) -> 1-Acyl-sn-glycero-3-phosphoglycerol (n-C18:1) + hydron + oleate  (periplasm)
   Genes: MJBMFKBN_00756

445. Lysophospholipase L1 (2-acylglycerophosphoglycerol, n-C18:1) (periplasm) (__Ecoli_panGEMs__LPLIPAL1G181pp)
   1-Acyl-sn-glycero-3-phosphoglycerol (n-C18:1) + H2O -> sn-glycero-3-phosphoglycerol(1-) + hydron + oleate  (periplasm)
   Genes: MJBMFKBN_04408

446. Cardiolipin synthase (periplasmic, n-C12:0) (__Ecoli_panGEMs__CLPNS120pp)
   2 Phosphatidylglycerol (didodecanoyl, n-C12:0) <-> Cardiolipin (tetradodecanoyl, n-C12:0) + glycerol  (periplasm)
   Genes: MJBMFKBN_04131 or MJBMFKBN_03465

447. Cardiolipin hydrolase (periplasm, n-C12:0) (__Ecoli_panGEMs__CLPNH120pp)
   Cardiolipin (tetradodecanoyl, n-C12:0) + H2O -> hydron + 1,2-didodecanoyl-sn-glycerol 3-phosphate + Phosphatidylglycerol (didodecanoyl, n-C12:0)  (periplasm)

448. Phosphatidate phosphatase (periplasmic, n-C12:0) (__Ecoli_panGEMs__PAPA120pp)
   H2O + 1,2-didodecanoyl-sn-glycerol 3-phosphate -> 1,2-dilauroyl-sn-glycerol + phosphate  (periplasm)
   Genes: MJBMFKBN_03371

449. Phospholipase A2 (phosphatidate, n-C12:0) (periplasm) (__Ecoli_panGEMs__PLIPA2A120pp)
   H2O + 1,2-didodecanoyl-sn-glycerol 3-phosphate -> 1-lauroyl-sn-glycerol 3-phosphate(2-) + dodecanoate + hydron  (periplasm)
   Genes: MJBMFKBN_00756

450. Phospholipase A1 (phosphatidate, n-C12:0) (periplasm) (__Ecoli_panGEMs__PLIPA1A120pp)
   H2O + 1,2-didodecanoyl-sn-glycerol 3-phosphate -> 2-dodecanoyl-sn-glycerol 3-phosphate + dodecanoate  (periplasm)
   Genes: MJBMFKBN_00756

451. Phospholipase A1 (phosphatidylglycerol, n-C12:0) (periplasm) (__Ecoli_panGEMs__PLIPA1G120pp)
   H2O + Phosphatidylglycerol (didodecanoyl, n-C12:0) -> 2-Acyl-sn-glycero-3-phosphoglycerol (n-C12:0) + dodecanoate + hydron  (periplasm)
   Genes: MJBMFKBN_00756

452. Phospholipase A2 (phosphatidylglycerol, n-C12:0) (periplasm) (__Ecoli_panGEMs__PLIPA2G120pp)
   H2O + Phosphatidylglycerol (didodecanoyl, n-C12:0) -> 1-Acyl-sn-glycero-3-phosphoglycerol (n-C12:0) + dodecanoate + hydron  (periplasm)
   Genes: MJBMFKBN_00756

453. Lysophospholipase L1 (2-acylglycerophosphoglycerol, n-C12:0) (periplasm) (__Ecoli_panGEMs__LPLIPAL1G120pp)
   1-Acyl-sn-glycero-3-phosphoglycerol (n-C12:0) + H2O -> dodecanoate + sn-glycero-3-phosphoglycerol(1-) + hydron  (periplasm)
   Genes: MJBMFKBN_04408

454. Cardiolipin synthase (periplasmic, n-C16:0) (__Ecoli_panGEMs__CLPNS160pp)
   2 Phosphatidylglycerol (dihexadecanoyl, n-C16:0) <-> Cardiolipin (tetrahexadecanoyl, n-C16:0) + glycerol  (periplasm)
   Genes: MJBMFKBN_04131 or MJBMFKBN_03465

455. Cardiolipin hydrolase (periplasm, n-C16:0) (__Ecoli_panGEMs__CLPNH160pp)
   Cardiolipin (tetrahexadecanoyl, n-C16:0) + H2O -> hydron + 1,2-dihexadecanoyl-sn-glycerol-3-phosphate(2-) + Phosphatidylglycerol (dihexadecanoyl, n-C16:0)  (periplasm)

456. Apolipoprotein N-acyltransferase (phosphatidylglycerol, periplasm) (__Ecoli_panGEMs__ALPATG160pp)
   Applipoprotein + Phosphatidylglycerol (dihexadecanoyl, n-C16:0) -> 2-Acyl-sn-glycero-3-phosphoglycerol (n-C16:0) + Lipoprotein  (periplasm)
   Genes: MJBMFKBN_03089 and MJBMFKBN_04269

457. Phospholipase A2 (phosphatidylglycerol, n-C16:0) (periplasm) (__Ecoli_panGEMs__PLIPA2G160pp)
   H2O + Phosphatidylglycerol (dihexadecanoyl, n-C16:0) -> 1-hexadecanoyl-sn-glycero-3-phospho-(1'-sn-glycerol)(1-) + hydron + hexadecanoate  (periplasm)
   Genes: MJBMFKBN_00756

458. Phospholipase A1 (phosphatidylglycerol, n-C16:0) (periplasm) (__Ecoli_panGEMs__PLIPA1G160pp)
   H2O + Phosphatidylglycerol (dihexadecanoyl, n-C16:0) -> 2-Acyl-sn-glycero-3-phosphoglycerol (n-C16:0) + hydron + hexadecanoate  (periplasm)
   Genes: MJBMFKBN_00756

459. Phospholipase A1 (phosphatidate, n-C16:0) (periplasm) (__Ecoli_panGEMs__PLIPA1A160pp)
   H2O + 1,2-dihexadecanoyl-sn-glycerol-3-phosphate(2-) -> 2-hexadecanoyl-sn-glycerol 3-phosphate + hexadecanoate  (periplasm)
   Genes: MJBMFKBN_00756

460. Cardiolipin synthase (periplasmic, n-C16:1) (__Ecoli_panGEMs__CLPNS161pp)
   2 Phosphatidylglycerol (dihexadec-9-enoyl, n-C16:1) <-> Cardiolipin (tetrahexadec-9-enoyl, n-C16:1) + glycerol  (periplasm)
   Genes: MJBMFKBN_03465 or MJBMFKBN_04131

461. Cardiolipin hydrolase (periplasm, n-C16:1) (__Ecoli_panGEMs__CLPNH161pp)
   Cardiolipin (tetrahexadec-9-enoyl, n-C16:1) + H2O -> hydron + 1,2-dihexadec-9-enoyl-sn-glycerol 3-phosphate + Phosphatidylglycerol (dihexadec-9-enoyl, n-C16:1)  (periplasm)

462. Phosphatidate phosphatase (periplasmic, n-C16:1) (__Ecoli_panGEMs__PAPA161pp)
   H2O + 1,2-dihexadec-9-enoyl-sn-glycerol 3-phosphate -> 1,2-di-palmitoleoyl-2-sn-glycerol + phosphate  (periplasm)
   Genes: MJBMFKBN_03371

463. Phospholipase A2 (phosphatidate, n-C16:1) (periplasm) (__Ecoli_panGEMs__PLIPA2A161pp)
   H2O + 1,2-dihexadec-9-enoyl-sn-glycerol 3-phosphate -> 1-hexadec-9-enoyl-sn-glycerol 3-phosphate + hydron + palmitoleate  (periplasm)
   Genes: MJBMFKBN_00756

464. Lysophospholipase L1 (2-acylglycerophosphotidate, n-C16:1) (periplasm) (__Ecoli_panGEMs__LPLIPAL1A161pp)
   1-hexadec-9-enoyl-sn-glycerol 3-phosphate + H2O -> sn-glycerol 3-phosphate(2-) + hydron + palmitoleate  (periplasm)
   Genes: MJBMFKBN_04408

465. Phospholipase A1 (phosphatidate, n-C16:1) (periplasm) (__Ecoli_panGEMs__PLIPA1A161pp)
   H2O + 1,2-dihexadec-9-enoyl-sn-glycerol 3-phosphate -> 2-hexadec-9-enoyl-sn-glycerol 3-phosphate + palmitoleate  (periplasm)
   Genes: MJBMFKBN_00756

466. Phospholipase A1 (phosphatidylglycerol, n-C16:1) (periplasm) (__Ecoli_panGEMs__PLIPA1G161pp)
   H2O + Phosphatidylglycerol (dihexadec-9-enoyl, n-C16:1) -> 2-Acyl-sn-glycero-3-phosphoglycerol (n-C16:1) + hydron + palmitoleate  (periplasm)
   Genes: MJBMFKBN_00756

467. Phospholipase A2 (phosphatidylglycerol, n-C16:1) (periplasm) (__Ecoli_panGEMs__PLIPA2G161pp)
   H2O + Phosphatidylglycerol (dihexadec-9-enoyl, n-C16:1) -> 1-Acyl-sn-glycero-3-phosphoglycerol (n-C16:1) + hydron + palmitoleate  (periplasm)
   Genes: MJBMFKBN_00756

468. Lysophospholipase L1 (2-acylglycerophosphoglycerol, n-C16:1) (periplasm) (__Ecoli_panGEMs__LPLIPAL1G161pp)
   1-Acyl-sn-glycero-3-phosphoglycerol (n-C16:1) + H2O -> sn-glycero-3-phosphoglycerol(1-) + hydron + palmitoleate  (periplasm)
   Genes: MJBMFKBN_04408

469. Cardiolipin synthase (periplasmic, n-C14:1) (__Ecoli_panGEMs__CLPNS141pp)
   2 Phosphatidylglycerol (ditetradec-7-enoyl, n-C14:1) <-> Cardiolipin (tetratetradec-7-enoyl, n-C14:1) + glycerol  (periplasm)
   Genes: MJBMFKBN_03465 or MJBMFKBN_04131

470. Cardiolipin hydrolase (periplasm, n-C14:1) (__Ecoli_panGEMs__CLPNH141pp)
   Cardiolipin (tetratetradec-7-enoyl, n-C14:1) + H2O -> hydron + 1,2-ditetradec-7-enoyl-sn-glycerol 3-phosphate + Phosphatidylglycerol (ditetradec-7-enoyl, n-C14:1)  (periplasm)

471. Phosphatidate phosphatase (periplasmic, n-C14:1) (__Ecoli_panGEMs__PAPA141pp)
   H2O + 1,2-ditetradec-7-enoyl-sn-glycerol 3-phosphate -> 1,2-di-(7Z-tetradecenoyl)-sn-glycerol + phosphate  (periplasm)
   Genes: MJBMFKBN_03371

472. Phospholipase A2 (phosphatidate, n-C14:1) (periplasm) (__Ecoli_panGEMs__PLIPA2A141pp)
   H2O + 1,2-ditetradec-7-enoyl-sn-glycerol 3-phosphate -> 1-tetradec-7-enoyl-sn-glycerol 3-phosphate + hydron + myristoleate  (periplasm)
   Genes: MJBMFKBN_00756

473. Lysophospholipase L1 (2-acylglycerophosphotidate, n-C14:1) (periplasm) (__Ecoli_panGEMs__LPLIPAL1A141pp)
   1-tetradec-7-enoyl-sn-glycerol 3-phosphate + H2O -> sn-glycerol 3-phosphate(2-) + hydron + myristoleate  (periplasm)
   Genes: MJBMFKBN_04408